One subsystem of S1SBMLmodel (MolecularBioinformatics/NAD-GSMM), a genome-scale metabolic model of Homo sapiens: 5 reactions and 5 genes.

reaction | equation | compartment | EC | gene rule | PMID
PGCD 3-Phospho-D-glycerate + NAD+ --> 3-Phosphonooxypyruvate + NADH + H+ | 3-Phospho-D-glycerate + NAD <=> 3-Phosphonooxypyruvate + H + NADH | unknownCompartment1 | 1.1.1.95 | PHGDH | -
PSERT 3-Phosphonooxypyruvate + L-Glutamate --> O-Phospho-L-serine + 2-Oxoglutarate | 3-Phosphonooxypyruvate + L-Glutamate <=> 2-Oxoglutarate + O-Phospho-L-serine | unknownCompartment1 | 2.6.1.52 | PSAT1 | -
PSP L O-Phospho-L-serine + H2O --> L-Serine + Orthophosphate | H2O + O-Phospho-L-serine => Orthophosphate + L-Serine | unknownCompartment1 | 3.1.3.3 | PSPH | -
GHMT2r Tetrahydrofolate + L-Serine --> 5,10-Methylenetetrahydrofolate + Glycine + H2O | L-Serine + Tetrahydrofolate <=> Glycine + H2O + 5,10-Methylenetetrahydrofolate | unknownCompartment1 | 2.1.2.1 | SHMT1 | -
GHMT2rm Tetrahydrofolate + L-Serine --> 5,10-Methylenetetrahydrofolate + Glycine + H2O | L-Serine + Tetrahydrofolate <=> Glycine + H2O + 5,10-Methylenetetrahydrofolate | unknownCompartment2 | 2.1.2.1 | SHMT2 | -

Genes: PHGDH, PSAT1, PSPH, SHMT1, SHMT2

Subsystem: Serine and glycine biosynthesis